Path2Models BMID000000142319: Phenylalanine, tyrosine and tryptophan biosynthesis
Organism: alpha proteobacterium HIMB59
30 reactions and 22 genes.
The model assigns no subsystems; reactions are grouped by the KEGG pathway of their KEGG reaction, so a group may be only a fragment of its pathway. Arrows are two-way because the pipeline did not curate directions.

1. L-serine hydro-lyase [adding 1-C-(indol-3-yl)glycerol 3-phosphate; L-tryptophan and glyceraldehyde-3-phosphate-forming], EC 4.2.1.20
   H2O + D-glyceraldehyde 3-phosphate + L-tryptophan zwitterion ⇌ L-serine + (1S,2R)-1-C-(indol-3-yl)glycerol 3-phosphate(2-)  (intracellular)
   Genes: HIMB59_00005970 or HIMB59_00005980 or HIMB59_00010600
   KEGG R02722

2. (1S,2R)-1-C-(indol-3-yl)glycerol 3-phosphate D-glyceraldehyde-3-phosphate-lyase, EC 4.1.2.8, 4.2.1.20
   indole + D-glyceraldehyde 3-phosphate ⇌ (1S,2R)-1-C-(indol-3-yl)glycerol 3-phosphate(2-)  (intracellular)
   Genes: HIMB59_00005970
   KEGG R02340

3. 1-(2-Carboxyphenylamino)-1-deoxy-D-ribulose-5-phosphate carboxy-lyase(cyclizing), EC 4.1.1.48
   H(+) + 1-(2-carboxylatophenylamino)-1-deoxy-D-ribulose 5-phosphate(3-) ⇌ CO(2) + H2O + (1S,2R)-1-C-(indol-3-yl)glycerol 3-phosphate(2-)  (intracellular)
   Genes: HIMB59_00012410
   KEGG R03508

4. prephenate hydro-lyase (decarboxylating; phenylpyruvate-forming), EC 1.3.1.12, 4.2.1.51, 4.2.1.91
   H(+) + prephenate ⇌ CO(2) + H2O + keto-phenylpyruvate  (intracellular)
   Genes: HIMB59_00000920 or HIMB59_00002310
   KEGG R01373

5. L-arogenate hydro-lyase (decarboxylating; L-phenylalanine-forming), EC 4.2.1.51, 4.2.1.91
   H(+) + L-arogenate(1-) ⇌ CO(2) + H2O + L-phenylalanine  (intracellular)
   Genes: HIMB59_00000920 or HIMB59_00002310
   KEGG R00691

6. Prephenate:NAD+ oxidoreductase(decarboxylating), EC 1.3.1.12, 1.3.1.43, 1.3.1.52
   prephenate + NAD(+) ⇌ NADH(2-) + CO(2) + 3-(4-hydroxyphenyl)pyruvate  (intracellular)
   Genes: HIMB59_00007170
   KEGG R01728

7. L-tyrosine:2-oxoglutarate aminotransferase, EC 2.6.1.1, 2.6.1.5, 2.6.1.57, 2.6.1.9
   2-oxoglutarate + L-tyrosine zwitterion ⇌ 3-(4-hydroxyphenyl)pyruvate + L-glutamate  (intracellular)
   Genes: HIMB59_00008190 or HIMB59_00011250 or HIMB59_00007160
   KEGG R00734

8. Prephenate:NADP+ oxidoreductase(decarboxylating), EC 1.3.1.13, 1.3.1.43
   CO(2) + 3-(4-hydroxyphenyl)pyruvate + NADPH ⇌ NADP(+) + prephenate  (intracellular)
   Genes: HIMB59_00007170
   KEGG R01730

9. Shikimate:NADP+ 3-oxidoreductase, EC 1.1.1.25, 1.1.1.282
   H(+) + NADPH + 3-Dehydroshikimate ⇌ NADP(+) + shikimate  (intracellular)
   Genes: HIMB59_00003780 or HIMB59_00011200
   KEGG R02413

10. L-arogenate:NADP+ oxidoreductase, EC 1.3.1.43, 1.3.1.78, 1.3.1.79
   CO(2) + NADPH + L-tyrosine zwitterion ⇌ NADP(+) + L-arogenate(1-)  (intracellular)
   Genes: HIMB59_00007170
   KEGG R00733

11. L-arogenate:NAD+ oxidoreductase, EC 1.3.1.43, 1.3.1.79
   NADH(2-) + CO(2) + L-tyrosine zwitterion ⇌ L-arogenate(1-) + NAD(+)  (intracellular)
   Genes: HIMB59_00007170
   KEGG R00732

12. L-phenylalanine:NAD+ oxidoreductase (deaminating), EC 1.4.1.20, 1.4.1.9
   H2O + NAD(+) + L-phenylalanine ⇌ H(+) + NADH(2-) + NH4(+) + keto-phenylpyruvate  (intracellular)
   Genes: HIMB59_00007160 or HIMB59_00008190 or HIMB59_00011250
   KEGG R00688

13. shikimate:NAD+ 3-oxidoreductase, EC 1.1.1.-, 1.1.1.25, 1.1.1.282
   H(+) + NADH(2-) + 3-Dehydroshikimate ⇌ shikimate + NAD(+)  (intracellular)
   Genes: HIMB59_00003780 or HIMB59_00011200
   KEGG R06847

14. ATP:shikimate 3-phosphotransferase, EC 2.7.1.71
   H(+) + 3-phosphoshikimate + ADP ⇌ ATP + shikimate  (intracellular)
   Genes: HIMB59_00009070
   KEGG R02412

15. Shikimate:pyrroloquinoline-quinone 3-oxidoreductase, EC 1.1.5.8, 1.1.99.25
   3-Dehydroshikimate + pyrroloquinoline quinol(3-) ⇌ pyrroloquinoline quinone + shikimate  (intracellular)
   Genes: HIMB59_00003780 or HIMB59_00011200
   KEGG R02415

16. chorismate pyruvate-lyase (amino-accepting; anthranilate-forming), EC 4.1.3.27
   H(+) + anthranilate + H2O + pyruvate ⇌ NH4(+) + chorismate(2-)  (intracellular)
   Genes: HIMB59_00012380 or HIMB59_00012390
   KEGG R00985

17. 5-O-(1-Carboxyvinyl)-3-phosphoshikimate phosphate-lyase (chorismate-forming), EC 4.2.3.5
   chorismate(2-) + phosphate ⇌ 5-O-(1-carboxylatovinyl)-3-phosphonatoshikimate  (intracellular)
   Genes: HIMB59_00009770
   KEGG R01714

18. Phosphoenolpyruvate:3-phosphoshikimate 5-O-(1-carboxyvinyl)-transferase, EC 2.5.1.19
   3-phosphoshikimate + phosphoenolpyruvate ⇌ 5-O-(1-carboxylatovinyl)-3-phosphonatoshikimate + phosphate  (intracellular)
   Genes: HIMB59_00006030
   KEGG R03460

19. Chorismate pyruvate-lyase (amino-accepting), EC 4.1.3.27
   H(+) + anthranilate + pyruvate + L-glutamate ⇌ chorismate(2-) + L-glutamine zwitterion  (intracellular)
   Genes: HIMB59_00012380 or HIMB59_00012390
   KEGG R00986

20. L-Phenylalanine:oxygen oxidoreductase (deaminating), EC 1.4.3.2
   H2O + dioxygen + L-phenylalanine ⇌ NH4(+) + keto-phenylpyruvate + hydrogen peroxide  (intracellular)
   Genes: HIMB59_00007160 or HIMB59_00008190 or HIMB59_00011250
   KEGG R00689

21. L-Tyrosine:oxygen oxidoreductase (deaminating), EC 1.4.3.2
   H(+) + H2O + dioxygen + L-tyrosine zwitterion ⇌ H(+) + NH4(+) + 3-(4-hydroxyphenyl)pyruvate + hydrogen peroxide  (intracellular)
   Genes: HIMB59_00007160 or HIMB59_00008190 or HIMB59_00011250
   KEGG R00729

22. L-tyrosine:pyruvate aminotransferase, EC 2.6.1.58
   pyruvate + L-tyrosine zwitterion ⇌ 3-(4-hydroxyphenyl)pyruvate + L-alanine zwitterion  (intracellular)
   Genes: HIMB59_00007160 or HIMB59_00008190 or HIMB59_00011250
   KEGG R09254

23. L-phenylalanine:pyruvate aminotransferase, EC 2.6.1.58
   pyruvate + L-phenylalanine ⇌ keto-phenylpyruvate + L-alanine zwitterion  (intracellular)
   Genes: HIMB59_00007160 or HIMB59_00008190 or HIMB59_00011250
   KEGG R00692

24. L-Phenylalanine:2-oxoglutarate aminotransferase, EC 2.6.1.1, 2.6.1.24, 2.6.1.42, 2.6.1.5, 2.6.1.57, 2.6.1.58, 2.6.1.60, 2.6.1.7, 2.6.1.9
   2-oxoglutarate + L-phenylalanine ⇌ keto-phenylpyruvate + L-glutamate  (intracellular)
   Genes: HIMB59_00007160 or HIMB59_00008190 or HIMB59_00011250
   KEGG R00694

25. L-serine hydro-lyase (adding indole; L-tryptophan-forming), EC 4.2.1.122, 4.2.1.20
   H2O + L-tryptophan zwitterion ⇌ indole + L-serine  (intracellular)
   Genes: HIMB59_00005980 or HIMB59_00010600 or HIMB59_00005970
   KEGG R00674

26. Phosphoenolpyruvate:D-erythrose-4-phosphate C-(1-carboxyvinyl)transferase (phosphate hydrolysing, 2-carboxy-2-oxoethyl-forming), EC 2.5.1.54, 4.1.2.15
   H2O + D-erythrose 4-phosphate(2-) + phosphoenolpyruvate ⇌ 7-phospho-2-dehydro-3-deoxy-D-arabino-heptonate + phosphate  (intracellular)
   Genes: HIMB59_00015320
   KEGG R01826

27. 2-Dehydro-3-deoxy-D-arabino-heptonate 7-phosphate phosphate-lyase (cyclyzing), EC 4.2.3.4, 4.6.1.3
   (-)-3-dehydroquinate + phosphate ⇌ 7-phospho-2-dehydro-3-deoxy-D-arabino-heptonate  (intracellular)
   Genes: HIMB59_00009060
   KEGG R03083

28. N-(5-Phospho-D-ribosyl)anthranilate:pyrophosphate phosphoribosyl-transferase, EC 2.4.2.18
   anthranilate + 5-phosphoribosyl diphosphate ⇌ diphosphate(3-) + N-(5-phosphonato-beta-D-ribosyl)anthranilate  (intracellular)
   Genes: HIMB59_00012400
   KEGG R01073

29. N-(5-Phospho-beta-D-ribosyl)anthranilate ketol-isomerase, EC 5.3.1.24
   N-(5-phosphonato-beta-D-ribosyl)anthranilate ⇌ 1-(2-carboxylatophenylamino)-1-deoxy-D-ribulose 5-phosphate(3-)  (intracellular)
   Genes: HIMB59_00005990
   KEGG R03509

30. 3-Dehydroquinate hydro-lyase, EC 4.2.1.10
   H2O + 3-Dehydroshikimate ⇌ (-)-3-dehydroquinate  (intracellular)
   Genes: HIMB59_00011240
   KEGG R03084

Genes: HIMB59_00005970, HIMB59_00005980, HIMB59_00010600, HIMB59_00008190, HIMB59_00011250, HIMB59_00007160, HIMB59_00015320, HIMB59_00009770, HIMB59_00012410, HIMB59_00005990, HIMB59_00012400, HIMB59_00012380, HIMB59_00012390, HIMB59_00000920, HIMB59_00002310, HIMB59_00007170, HIMB59_00006030, HIMB59_00009070, HIMB59_00003780, HIMB59_00011200, HIMB59_00011240, HIMB59_00009060